Phenylalanine, tyrosine and tryptophan biosynthesis in Pseudomonas aeruginosa
Subsystem of Pseudomonas_aeruginosa_H27930_SEED_model (liaochen1988/Source_code_for_Pseudomonas_Metabolomics_Paper), a genome-scale metabolic model of Pseudomonas aeruginosa. It holds 20 reactions and 27 genes.
The model file names no subsystems; reactions are grouped by the subsystem or pathway that their identifiers have in BiGG, VMH, KEGG or MetaCyc, so a group may be only a fragment of its pathway.

reaction | equation | compartment | EC | gene rule | PMID
ATP:shikimate 3-phosphotransferase | ATP + Shikimate ⇌ ADP + H+ + 3-phosphoshikimate | cytosol_0 | 2.7.1.71 | fig|287.6617.peg.5601 | -
Phosphoenolpyruvate 3 phosphoshikimate 5 O 1 carboxyvinyl transferase | 3-phosphoshikimate + Phosphoenolpyruvate → Phosphate + 5-O--1-Carboxyvinyl-3-phosphoshikimate | cytosol_0 | 2.5.1.19 | unknown gene | -
5 O 1 Carboxyvinyl 3 phosphoshikimate phosphate lyase chorismate forming | 5-O--1-Carboxyvinyl-3-phosphoshikimate → Phosphate + Chorismate | cytosol_0 | 4.2.3.5 | fig|287.6617.peg.3603 | -
Chorismate pyruvate-lyase (amino-accepting) | L-Glutamine + Chorismate → Pyruvate + L-Glutamate + H+ + Anthranilate | cytosol_0 | 4.1.3.27 | (fig|287.6617.peg.657 and fig|287.6617.peg.682) or fig|287.6617.peg.4534 | -
N 5 Phospho D ribosylanthranilate pyrophosphate phosphoribosyl transferase | Anthranilate + PRPP → PPi + H+ + N-5-phosphoribosyl-anthranilate | cytosol_0 | 2.4.2.18 | fig|287.6617.peg.683 | -
N-(5-Phospho-beta-D-ribosyl)anthranilate ketol-isomerase | N-5-phosphoribosyl-anthranilate ⇌ 1-(2-carboxyphenylamino)-1-deoxyribulose 5-phosphate | cytosol_0 | 5.3.1.24 | fig|287.6617.peg.1934 | -
1 2 Carboxyphenylamino 1 deoxy D ribulose 5 phosphate carboxy lyasecyclizing | H+ + 1-(2-carboxyphenylamino)-1-deoxyribulose 5-phosphate → H2O + CO2 + Indoleglycerol phosphate | cytosol_0 | 4.1.1.48 | fig|287.6617.peg.684 | -
1S 2R 1 C indol 3 ylglycerol 3 phosphate D glyceraldehyde 3 phosphate lyase | Indoleglycerol phosphate ⇌ Glyceraldehyde3-phosphate + indol | cytosol_0 | 4.1.2.8, 4.2.1.20 | (fig|287.6617.peg.36 and fig|287.6617.peg.37) or fig|287.6617.peg.5811 | -
L serine hydro lyase adding indole L tryptophan forming | L-Serine + indol → H2O + L-Tryptophan | cytosol_0 | 4.2.1.122, 4.2.1.20 | (fig|287.6617.peg.36 and fig|287.6617.peg.37) or fig|287.6617.peg.5811 | -
Chorismate pyruvatemutase | Chorismate → Prephenate | cytosol_0 | 5.4.99.5 | fig|287.6617.peg.5750 | -
Prephenate:NAD+ oxidoreductase(decarboxylating) | NAD + Prephenate → NADH + CO2 + p-hydroxyphenylpyruvate | cytosol_0 | 1.3.1.12 | fig|287.6617.peg.1891 | -
Prephenate:NADP+ oxidoreductase(decarboxylating) | NADP + Prephenate → NADPH + CO2 + p-hydroxyphenylpyruvate | cytosol_0 | 1.3.1.13 | fig|287.6617.peg.1891 | -
prephenate hydro lyase decarboxylating phenylpyruvate forming | H+ + Prephenate → H2O + CO2 + Phenylpyruvate | cytosol_0 | 4.2.1.51, 4.2.1.91 | fig|287.6617.peg.1561 or fig|287.6617.peg.1889 | -
L arogenate 2 oxoglutarate aminotransferase | Oxaloacetate + Pretyrosine ⇌ L-Aspartate + Prephenate | cytosol_0 | 2.6.1.57, 2.6.1.78 | fig|287.6617.peg.1908 or fig|287.6617.peg.2602 or fig|287.6617.peg.1890 or fig|287.6617.peg.4399 | -
chorismate pyruvate lyase amino accepting anthranilate forming | NH3 + Chorismate → H2O + Pyruvate + H+ + Anthranilate | cytosol_0 | 4.1.3.27 | (fig|287.6617.peg.657 and fig|287.6617.peg.682) or fig|287.6617.peg.4534 | -
Shikimate NADP 3 oxidoreductase | NADP + Shikimate ⇌ NADPH + H+ + 3-Dehydroshikimate | cytosol_0 | 1.1.1.25, 1.1.1.282 | fig|287.6617.peg.25 or fig|287.6617.peg.264 | -
L arogenate hydro lyase decarboxylating L phenylalanine forming | H+ + Pretyrosine → H2O + CO2 + L-Phenylalanine | cytosol_0 | 4.2.1.51, 4.2.1.91 | fig|287.6617.peg.1561 | -
Phosphoenolpyruvate D erythrose 4 phosphate C 1 carboxyvinyltransferase phosphate hydrolysing 2 carboxy 2 oxoethyl forming | H2O + Phosphoenolpyruvate + D-Erythrose4-phosphate → Phosphate + DAHP | cytosol_0 | 2.5.1.54, 4.1.2.15 | unknown gene and (fig|287.6617.peg.2132 or fig|287.6617.peg.3532) and fig|287.6617.peg.2237 | -
2 Dehydro 3 deoxy D arabino heptonate 7 phosphate phosphate lyase cyclyzing | DAHP → Phosphate + 5-Dehydroquinate | cytosol_0 | 4.2.3.4 | fig|287.6617.peg.5600 | -
3-Dehydroquinate hydro-lyase | 5-Dehydroquinate → H2O + 3-Dehydroshikimate | cytosol_0 | 4.2.1.10 | fig|287.6617.peg.265 or fig|287.6617.peg.5398 | -

Genes: fig|287.6617.peg.36, fig|287.6617.peg.37, fig|287.6617.peg.5811, fig|287.6617.peg.5601, fig|287.6617.peg.1891, fig|287.6617.peg.5600, fig|287.6617.peg.657, fig|287.6617.peg.682, fig|287.6617.peg.4534, fig|287.6617.peg.5750, fig|287.6617.peg.25, fig|287.6617.peg.264, fig|287.6617.peg.1561, fig|287.6617.peg.1889, fig|287.6617.peg.3603, fig|287.6617.peg.1908, fig|287.6617.peg.2602, fig|287.6617.peg.1890, fig|287.6617.peg.4399, fig|287.6617.peg.1934, fig|287.6617.peg.683, fig|287.6617.peg.265, fig|287.6617.peg.5398, fig|287.6617.peg.2132, fig|287.6617.peg.3532, fig|287.6617.peg.2237, fig|287.6617.peg.684